Cardiolipin Biosynthesis CL(i-14:0/18:2(9Z,11Z)/i-20:0/i-22:0) (SMP0702949)

Organism: Rattus norvegicus
Category: Metabolite Pathway / Metabolic
Propagated by homology from SMP0242337

Description:
Cardiolipin (CL) is an important component of the inner mitochondrial membrane where it constitutes about 20% of the total lipid composition. It is essential for the optimal function of numerous enzymes that are involved in mitochondrial energy metabolism (Wikipedia). Cardiolipin biosynthesis occurs mainly in the mitochondria, but there also exists an alternative synthesis route for CDP-diacylglycerol that takes place in the endoplasmic reticulum. This second route may supplement this pathway. All membrane-localized enzymes are coloured dark green in the image. First, dihydroxyacetone phosphate (or glycerone phosphate) from glycolysis is used by the cytosolic enzyme glycerol-3-phosphate dehydrogenase [NAD(+)] to synthesize sn-glycerol 3-phosphate. Second, the mitochondrial outer membrane enzyme glycerol-3-phosphate acyltransferase esterifies an acyl-group to the sn-1 position of sn-glycerol 3-phosphate to form 1-acyl-sn-glycerol 3-phosphate (lysophosphatidic acid or LPA). Third, the enzyme 1-acyl-sn-glycerol-3-phosphate acyltransferase converts LPA into phosphatidic acid (PA or 1,2-diacyl-sn-glycerol 3-phosphate) by esterifying an acyl-group to the sn-2 position of the glycerol backbone. PA is then transferred to the inner mitochondrial membrane to continue cardiolipin synthesis. Fourth, magnesium-dependent phosphatidate cytidylyltransferase catalyzes the conversion of PA into CDP-diacylglycerol. Fifth, CDP-diacylglycerol--glycerol-3-phosphate 3-phosphatidyltransferase synthesizes phosphatidylglycerophosphate (PGP). Sixth, phosphatidylglycerophosphatase and protein-tyrosine phosphatase dephosphorylates PGP to form phosphatidylglycerol (PG). Last, cardiolipin synthase catalyzes the synthesis of cardiolipin by transferring a phosphatidyl group from a second CDP-diacylglycerol to PG. It requires a divalent metal cation cofactor.

References:
PMID 15057822, PMID 22673903, PMID 15489334, PMID 15632090